Purine metabolism - Alteromonas sp. 4B03
KEGG pathway alts00230
Organism: Alteromonas sp. 4B03 (Prokaryotes > Bacteria > other Gammaproteobacteria > Alteromonas)
The steps and any description are KEGG's general ones. This genome's genes are matched to them by orthology.
Only part of this genome's gene assignments is listed here.
Class: Metabolism > Nucleotide metabolism

## Deoxyribonucleotide biosynthesis, ADP/GDP/CDP/UDP => dATP/dGTP/dCTP/dUTP (module M00053, partly present)
(1) ADP => dADP. dADP + Thioredoxin disulfide + H2O <=> Thioredoxin + ADP (R02017, EC 1.17.4.1). Catalysed by ribonucleoside-diphosphate reductase alpha chain: nrdA (VYL94_10390).
(2) dADP <=> dATP. ATP + dADP <=> ADP + dATP (R01137, EC 2.7.4.6). Catalysed by nucleoside-diphosphate kinase: ndk (VYL94_13465).
(3) New starting compound: GDP => dGDP. dGDP + Thioredoxin disulfide + H2O <=> GDP + Thioredoxin (R02019, EC 1.17.4.1). Catalysed by ribonucleoside-diphosphate reductase alpha chain: nrdA.
(4) dGDP <=> dGTP. ATP + dGDP <=> ADP + dGTP (R01857, EC 2.7.4.6). Catalysed by nucleoside-diphosphate kinase: ndk.
(5) New starting compound: CDP => dCDP. dCDP + Thioredoxin disulfide + H2O <=> Thioredoxin + CDP (R02024, EC 1.17.4.1). Catalysed by ribonucleoside-diphosphate reductase alpha chain: nrdA.
(6) dCDP => dCTP. ATP + dCDP <=> ADP + dCTP (R02326, EC 2.7.4.6). Catalysed by nucleoside-diphosphate kinase: ndk.
(7) New starting compound: UDP => dUDP. dUDP + Thioredoxin disulfide + H2O <=> Thioredoxin + UDP (R02018, EC 1.17.4.1). Catalysed by ribonucleoside-diphosphate reductase alpha chain: nrdA.
(8) dUDP => dUTP. ATP + dUDP <=> ADP + dUTP (R02331, EC 2.7.4.6). Catalysed by nucleoside-diphosphate kinase: ndk.

## Guanine ribonucleotide biosynthesis, IMP => GDP,GTP (module M00050, partly present)
(1) IMP => Xanthosine 5'-phosphate. Reaction R01130.
(2) Xanthosine 5'-phosphate => GMP. ATP + Xanthosine 5'-phosphate + Ammonia <=> AMP + Diphosphate + GMP (R01230, EC 6.3.5.2). Catalysed by GMP synthase (glutamine-hydrolysing): guaA (VYL94_13400). Alternatively: ATP + Xanthosine 5'-phosphate + L-Glutamine + H2O <=> AMP + Diphosphate + GMP + L-Glutamate (R01231, EC 6.3.5.2). Catalysed by GMP synthase (glutamine-hydrolysing): guaA.
(3) GMP <=> GDP. Reaction R00332.
(4) GDP <=> GTP. ATP + GDP <=> ADP + GTP (R00330, EC 2.7.4.6). Catalysed by nucleoside-diphosphate kinase: ndk.

## Further reactions
* 5'-Phosphoribosyl-N-formylglycinamide => 2-(Formamido)-N1-(5'-phosphoribosyl)acetamidine. ATP + 5'-Phosphoribosyl-N-formylglycinamide + L-Glutamine + H2O <=> ADP + Orthophosphate + 2-(Formamido)-N1-(5'-phosphoribosyl)acetamidine + L-Glutamate (R04463, EC 6.3.5.3). Catalysed by phosphoribosylformylglycinamidine synthase: purL (VYL94_04625).
* 2-(Formamido)-N1-(5'-phosphoribosyl)acetamidine => Aminoimidazole ribotide. ATP + 2-(Formamido)-N1-(5'-phosphoribosyl)acetamidine <=> ADP + Orthophosphate + Aminoimidazole ribotide (R04208, EC 6.3.3.1). Catalysed by phosphoribosylformylglycinamidine cyclo-ligase: purM (VYL94_10495).
* ADP <=> ATP. ATP + NDP <=> ADP + Nucleoside triphosphate (R00331, EC 2.7.4.6). Catalysed by nucleoside-diphosphate kinase: ndk.
* ATP => AMP. ATP + H2O <=> AMP + Diphosphate (R00087, EC 3.6.1.9). Catalysed by nucleoside triphosphate diphosphatase: mazG (VYL94_03500).
* dZDP => dZTP. dZDP + ATP <=> dZTP + ADP (R12853, EC 2.7.4.6). Catalysed by nucleoside-diphosphate kinase: ndk.
* GTP => GMP. GTP + H2O <=> GMP + Diphosphate (R00426, EC 3.6.1.9). Catalysed by nucleoside triphosphate diphosphatase: mazG.
* IDP <=> ITP. ATP + IDP <=> ADP + ITP (R00722, EC 2.7.4.6). Catalysed by nucleoside-diphosphate kinase: ndk.
* ITP => IMP. ITP + H2O <=> IMP + Diphosphate (R00720, EC 3.6.1.66, 3.6.1.8). Catalysed by nucleoside triphosphate diphosphatase: mazG.
* alpha-D-Ribose 1-phosphate <=> D-Ribose 5-phosphate (R01057, EC 5.4.2.2). Catalysed by phosphoglucomutase: pgm (VYL94_07220).
* dIDP <=> dITP. ATP + dIDP <=> ADP + dITP (R03530, EC 2.7.4.6). Catalysed by nucleoside-diphosphate kinase: ndk.
* Sulfate => Adenylyl sulfate. ATP + Sulfate <=> Diphosphate + Adenylyl sulfate (R00529, EC 2.7.7.4). Catalysed by sulfate adenylyltransferase subunit 2: cysD (VYL94_05835).

## Modules complete in this genome
* De novo purine biosynthesis, PRPP + glutamine => IMP (M00048)
* Adenine ribonucleotide biosynthesis, IMP => ADP,ATP (M00049)
